PlantCoreMetabolism v1.3.0 (ljs1002/Cannell-et-al-Marchantia-carbon-conversion-efficiency): tetrahydrofolate biosynthesis I
Organism: an organism or community that the file does not name
3 reactions.

- NADPH + H+ + Dihydrofolate -> Tetrahydrofolate + NADP in the mitochondrion. DIHYDROFOLATEREDUCT-RXN:Dihydrofolate reductase (EC 1.5.1.3), no gene assigned.
- 10-FORMYL-THF + 0.58 5-PHOSPHO-RIBOSYL-GLYCINEAMIDE + 0.42 5-PHOSPHO-RIBOSYL-GLYCINEAMIDE -> 5-P-RIBOSYL-N-FORMYLGLYCINEAMIDE + Tetrahydrofolate + 0.58 H+ in the plastid. GART-RXN:Phosphoribosylglycinamide formyltransferase (EC 2.1.2.2), no gene assigned.
- H2O + 5-10-METHENYL-THF -> 10-FORMYL-THF + H+ in the cytoplasm. METHENYLTHFCYCLOHYDRO-RXN:Methenyltetrahydrofolate cyclohydrolase (EC 3.5.4.9), no gene assigned.